cochliobolus_maize_leaf_community (niazchebuet/mazie_CH): Phenylpropanoid biosynthesis (part 19 of 19)
Organism: an organism or community that the file does not name
126 reactions and 109 genes.
The model file names no subsystems; reactions are grouped by the subsystem or pathway that their identifiers have in BiGG, VMH, KEGG or MetaCyc, so a group may be only a fragment of its pathway.

86. donor hydrogen-peroxide oxidoreductase
   5-Hydroxyconiferyl Alcohol => 5-Hydroxy-Guaiacyl Lignin  (compartment x)
   Genes: GRMZM2G085967 or GRMZM2G471357 or GRMZM2G085967 or GRMZM2G025441 or GRMZM2G085967 or GRMZM2G442008 or GRMZM2G085967 or GRMZM2G010640 or GRMZM2G085967 or GRMZM2G063435 or GRMZM2G085967 or GRMZM2G089982 or GRMZM2G085967 or GRMZM2G095404 or GRMZM2G085967 or GRMZM2G103342 or GRMZM2G085967 or GRMZM2G136042 or GRMZM2G085967 or GRMZM2G115209 or GRMZM2G085967 or AC205413.4_FG001 or GRMZM2G085967 or AC230013.2_FG002 or GRMZM2G085967 or GRMZM2G023840 or GRMZM2G085967 or GRMZM2G116846 or GRMZM2G085967 or GRMZM2G061230 or GRMZM2G085967 or GRMZM2G103169 or GRMZM2G085967 or GRMZM2G410175 or GRMZM2G085967 or GRMZM2G341934 or GRMZM2G085967 or GRMZM2G150134 or GRMZM2G085967 or GRMZM2G439422 or GRMZM2G085967 or GRMZM2G047456 or GRMZM2G085967 or GRMZM2G116823 or GRMZM2G085967 or GRMZM2G033985 or GRMZM2G085967 or GRMZM2G176085 or GRMZM2G085967 or GRMZM2G177792 or GRMZM2G085967 or GRMZM2G313184 or GRMZM2G085967 or AC197758.3_FG004 or GRMZM2G085967 or AC211164.5_FG004 or GRMZM2G085967 or GRMZM2G085198 or GRMZM2G085967 or GRMZM2G130904 or GRMZM2G085967 or GRMZM2G160327 or GRMZM2G085967 or GRMZM2G448051 or GRMZM2G085967 or GRMZM2G104109 or GRMZM2G085967 or GRMZM2G088212 or GRMZM2G471357 or GRMZM2G025441 or GRMZM2G471357 or GRMZM2G442008 or GRMZM2G471357 or GRMZM2G010640 or GRMZM2G471357 or GRMZM2G063435 or GRMZM2G471357 or GRMZM2G089982 or GRMZM2G471357 or GRMZM2G095404 or GRMZM2G471357 or GRMZM2G103342 or GRMZM2G471357 or GRMZM2G136042 or GRMZM2G471357 or GRMZM2G115209 or GRMZM2G471357 or AC205413.4_FG001 or GRMZM2G471357 or AC230013.2_FG002 or GRMZM2G471357 or GRMZM2G023840 or GRMZM2G471357 or GRMZM2G116846 or GRMZM2G471357 or GRMZM2G061230 or GRMZM2G471357 or GRMZM2G103169 or GRMZM2G471357 or GRMZM2G410175 or GRMZM2G471357 or GRMZM2G341934 or GRMZM2G471357 or GRMZM2G150134 or GRMZM2G471357 or GRMZM2G439422 or GRMZM2G471357 or GRMZM2G047456 or GRMZM2G471357 or GRMZM2G116823 or GRMZM2G471357 or GRMZM2G033985 or GRMZM2G471357 or GRMZM2G176085 or GRMZM2G471357 or GRMZM2G177792 or GRMZM2G471357 or GRMZM2G313184 or GRMZM2G471357 or AC197758.3_FG004 or GRMZM2G471357 or AC211164.5_FG004 or GRMZM2G471357 or GRMZM2G085198 or GRMZM2G471357 or GRMZM2G130904 or GRMZM2G471357 or GRMZM2G160327 or GRMZM2G471357 or GRMZM2G448051 or GRMZM2G471357 or GRMZM2G104109 or GRMZM2G471357 or GRMZM2G088212 or GRMZM2G025441 or GRMZM2G442008 or GRMZM2G025441 or GRMZM2G010640 or GRMZM2G025441 or GRMZM2G063435 or GRMZM2G025441 or GRMZM2G089982 or GRMZM2G025441 or GRMZM2G095404 or GRMZM2G025441 or GRMZM2G103342 or GRMZM2G025441 or GRMZM2G136042 or GRMZM2G025441 or GRMZM2G115209 or GRMZM2G025441 or AC205413.4_FG001 or GRMZM2G025441 or AC230013.2_FG002 or GRMZM2G025441 or GRMZM2G023840 or GRMZM2G025441 or GRMZM2G116846 or GRMZM2G025441 or GRMZM2G061230 or GRMZM2G025441 or GRMZM2G103169 or GRMZM2G025441 or GRMZM2G410175 or GRMZM2G025441 or GRMZM2G341934 or GRMZM2G025441 or GRMZM2G150134 or GRMZM2G025441 or GRMZM2G439422 or GRMZM2G025441 or GRMZM2G047456 or GRMZM2G025441 or GRMZM2G116823 or GRMZM2G025441 or GRMZM2G033985 or GRMZM2G025441 or GRMZM2G176085 or GRMZM2G025441 or GRMZM2G177792 or GRMZM2G025441 or GRMZM2G313184 or GRMZM2G025441 or AC197758.3_FG004 or GRMZM2G025441 or AC211164.5_FG004 or GRMZM2G025441 or GRMZM2G085198 or GRMZM2G025441 or GRMZM2G130904 or GRMZM2G025441 or GRMZM2G160327 or GRMZM2G025441 or GRMZM2G448051 or GRMZM2G025441 or GRMZM2G104109 or GRMZM2G025441 or GRMZM2G088212 or GRMZM2G442008 or GRMZM2G010640 or GRMZM2G442008 or GRMZM2G063435 or GRMZM2G442008 or GRMZM2G089982 or GRMZM2G442008 or GRMZM2G095404 or GRMZM2G442008 or GRMZM2G103342 or GRMZM2G442008 or GRMZM2G136042 or GRMZM2G442008 or GRMZM2G115209 or GRMZM2G442008 or AC205413.4_FG001 or GRMZM2G442008 or AC230013.2_FG002 or GRMZM2G442008 or GRMZM2G023840 or GRMZM2G442008 or GRMZM2G116846 or GRMZM2G442008 or GRMZM2G061230 or GRMZM2G442008 or GRMZM2G103169 or GRMZM2G442008 or GRMZM2G410175 or GRMZM2G442008 or GRMZM2G341934 or GRMZM2G442008 or GRMZM2G150134 or GRMZM2G442008 or GRMZM2G439422 or GRMZM2G442008 or GRMZM2G047456 or GRMZM2G442008 or GRMZM2G116823 or GRMZM2G442008 or GRMZM2G033985 or GRMZM2G442008 or GRMZM2G176085 or GRMZM2G442008 or GRMZM2G177792 or GRMZM2G442008 or GRMZM2G313184 or GRMZM2G442008 or AC197758.3_FG004 or GRMZM2G442008 or AC211164.5_FG004 or GRMZM2G442008 or GRMZM2G085198 or GRMZM2G442008 or GRMZM2G130904 or GRMZM2G442008 or GRMZM2G160327 or GRMZM2G442008 or GRMZM2G448051 or GRMZM2G442008 or GRMZM2G104109 or GRMZM2G442008 or GRMZM2G088212 or GRMZM2G010640 or GRMZM2G063435 or GRMZM2G010640 or GRMZM2G089982 or GRMZM2G010640 or GRMZM2G095404 or GRMZM2G010640 or GRMZM2G103342 or GRMZM2G010640 or GRMZM2G136042 or GRMZM2G010640 or GRMZM2G115209 or GRMZM2G010640 or AC205413.4_FG001 or GRMZM2G010640 or AC230013.2_FG002 or GRMZM2G010640 or GRMZM2G023840 or GRMZM2G010640 or GRMZM2G116846 or GRMZM2G010640 or GRMZM2G061230 or GRMZM2G010640 or GRMZM2G103169 or GRMZM2G010640 or GRMZM2G410175 or GRMZM2G010640 or GRMZM2G341934 or GRMZM2G010640 or GRMZM2G150134 or GRMZM2G010640 or GRMZM2G439422 or GRMZM2G010640 or GRMZM2G047456 or GRMZM2G010640 or GRMZM2G116823 or GRMZM2G010640 or GRMZM2G033985 or GRMZM2G010640 or GRMZM2G176085 or GRMZM2G010640 or GRMZM2G177792 or GRMZM2G010640 or GRMZM2G313184 or GRMZM2G010640 or AC197758.3_FG004 or GRMZM2G010640 or AC211164.5_FG004 or GRMZM2G010640 or GRMZM2G085198 or GRMZM2G010640 or GRMZM2G130904 or GRMZM2G010640 or GRMZM2G160327 or GRMZM2G010640 or GRMZM2G448051 or GRMZM2G010640 or GRMZM2G104109 or GRMZM2G010640 or GRMZM2G088212 or GRMZM2G063435 or GRMZM2G089982 or GRMZM2G063435 or GRMZM2G095404 or GRMZM2G063435 or GRMZM2G103342 or GRMZM2G063435 or GRMZM2G136042 or GRMZM2G063435 or GRMZM2G115209 or GRMZM2G063435 or AC205413.4_FG001 or GRMZM2G063435 or AC230013.2_FG002 or GRMZM2G063435 or GRMZM2G023840 or GRMZM2G063435 or GRMZM2G116846 or GRMZM2G063435 or GRMZM2G061230 or GRMZM2G063435 or GRMZM2G103169 or GRMZM2G063435 or GRMZM2G410175 or GRMZM2G063435 or GRMZM2G341934 or GRMZM2G063435 or GRMZM2G150134 or GRMZM2G063435 or GRMZM2G439422 or GRMZM2G063435 or GRMZM2G047456 or GRMZM2G063435 or GRMZM2G116823 or GRMZM2G063435 or GRMZM2G033985 or GRMZM2G063435 or GRMZM2G176085 or GRMZM2G063435 or GRMZM2G177792 or GRMZM2G063435 or GRMZM2G313184 or GRMZM2G063435 or AC197758.3_FG004 or GRMZM2G063435 or AC211164.5_FG004 or GRMZM2G063435 or GRMZM2G085198 or GRMZM2G063435 or GRMZM2G130904 or GRMZM2G063435 or GRMZM2G160327 or GRMZM2G063435 or GRMZM2G448051 or GRMZM2G063435 or GRMZM2G104109 or GRMZM2G063435 or GRMZM2G088212 or GRMZM2G089982 or GRMZM2G095404 or GRMZM2G089982 or GRMZM2G103342 or GRMZM2G089982 or GRMZM2G136042 or GRMZM2G089982 or GRMZM2G115209 or GRMZM2G089982 or AC205413.4_FG001 or GRMZM2G089982 or AC230013.2_FG002 or GRMZM2G089982 or GRMZM2G023840 or GRMZM2G089982 or GRMZM2G116846 or GRMZM2G089982 or GRMZM2G061230 or GRMZM2G089982 or GRMZM2G103169 or GRMZM2G089982 or GRMZM2G410175 or GRMZM2G089982 or GRMZM2G341934 or GRMZM2G089982 or GRMZM2G150134 or GRMZM2G089982 or GRMZM2G439422 or GRMZM2G089982 or GRMZM2G047456 or GRMZM2G089982 or GRMZM2G116823 or GRMZM2G089982 or GRMZM2G033985 or GRMZM2G089982 or GRMZM2G176085 or GRMZM2G089982 or GRMZM2G177792 or GRMZM2G089982 or GRMZM2G313184 or GRMZM2G089982 or AC197758.3_FG004 or GRMZM2G089982 or AC211164.5_FG004 or GRMZM2G089982 or GRMZM2G085198 or GRMZM2G089982 or GRMZM2G130904 or GRMZM2G089982 or GRMZM2G160327 or GRMZM2G089982 or GRMZM2G448051 or GRMZM2G089982 or GRMZM2G104109 or GRMZM2G089982 or GRMZM2G088212 or GRMZM2G095404 or GRMZM2G103342 or GRMZM2G095404 or GRMZM2G136042 or GRMZM2G095404 or GRMZM2G115209 or GRMZM2G095404 or AC205413.4_FG001 or GRMZM2G095404 or AC230013.2_FG002 or GRMZM2G095404 or GRMZM2G023840 or GRMZM2G095404 or GRMZM2G116846 or GRMZM2G095404 or GRMZM2G061230 or GRMZM2G095404 or GRMZM2G103169 or GRMZM2G095404 or GRMZM2G410175 or GRMZM2G095404 or GRMZM2G341934 or GRMZM2G095404 or GRMZM2G150134 or GRMZM2G095404 or GRMZM2G439422 or GRMZM2G095404 or GRMZM2G047456 or GRMZM2G095404 or GRMZM2G116823 or GRMZM2G095404 or GRMZM2G033985 or GRMZM2G095404 or GRMZM2G176085 or GRMZM2G095404 or GRMZM2G177792 or GRMZM2G095404 or GRMZM2G313184 or GRMZM2G095404 or AC197758.3_FG004 or GRMZM2G095404 or AC211164.5_FG004 or GRMZM2G095404 or GRMZM2G085198 or GRMZM2G095404 or GRMZM2G130904 or GRMZM2G095404 or GRMZM2G160327 or GRMZM2G095404 or GRMZM2G448051 or GRMZM2G095404 or GRMZM2G104109 or GRMZM2G095404 or GRMZM2G088212 or GRMZM2G103342 or GRMZM2G136042 or GRMZM2G103342 or GRMZM2G115209 or GRMZM2G103342 or AC205413.4_FG001 or GRMZM2G103342 or AC230013.2_FG002 or GRMZM2G103342 or GRMZM2G023840 or GRMZM2G103342 or GRMZM2G116846 or GRMZM2G103342 or GRMZM2G061230 or GRMZM2G103342 or GRMZM2G103169 or GRMZM2G103342 or GRMZM2G410175 or GRMZM2G103342 or GRMZM2G341934 or GRMZM2G103342 or GRMZM2G150134 or GRMZM2G103342 or GRMZM2G439422 or GRMZM2G103342 or GRMZM2G047456 or GRMZM2G103342 or GRMZM2G116823 or GRMZM2G103342 or GRMZM2G033985 or GRMZM2G103342 or GRMZM2G176085 or GRMZM2G103342 or GRMZM2G177792 or GRMZM2G103342 or GRMZM2G313184 or GRMZM2G103342 or AC197758.3_FG004 or GRMZM2G103342 or AC211164.5_FG004 or GRMZM2G103342 or GRMZM2G085198 or GRMZM2G103342 or GRMZM2G130904 or GRMZM2G103342 or GRMZM2G160327 or GRMZM2G103342 or GRMZM2G448051 or GRMZM2G103342 or GRMZM2G104109 or GRMZM2G103342 or GRMZM2G088212 or GRMZM2G136042 or GRMZM2G115209 or GRMZM2G136042 or AC205413.4_FG001 or GRMZM2G136042 or AC230013.2_FG002 or GRMZM2G136042 or GRMZM2G023840 or GRMZM2G136042 or GRMZM2G116846 or GRMZM2G136042 or GRMZM2G061230 or GRMZM2G136042 or GRMZM2G103169 or GRMZM2G136042 or GRMZM2G410175 or GRMZM2G136042 or GRMZM2G341934 or GRMZM2G136042 or GRMZM2G150134 or GRMZM2G136042 or GRMZM2G439422 or GRMZM2G136042 or GRMZM2G047456 or GRMZM2G136042 or GRMZM2G116823 or GRMZM2G136042 or GRMZM2G033985 or GRMZM2G136042 or GRMZM2G176085 or GRMZM2G136042 or GRMZM2G177792 or GRMZM2G136042 or GRMZM2G313184 or GRMZM2G136042 or AC197758.3_FG004 or GRMZM2G136042 or AC211164.5_FG004 or GRMZM2G136042 or GRMZM2G085198 or GRMZM2G136042 or GRMZM2G130904 or GRMZM2G136042 or GRMZM2G160327 or GRMZM2G136042 or GRMZM2G448051 or GRMZM2G136042 or GRMZM2G104109 or GRMZM2G136042 or GRMZM2G088212 or GRMZM2G115209 or AC205413.4_FG001 or GRMZM2G115209 or AC230013.2_FG002 or GRMZM2G115209 or GRMZM2G023840 or GRMZM2G115209 or GRMZM2G116846 or GRMZM2G115209 or GRMZM2G061230 or GRMZM2G115209 or GRMZM2G103169 or GRMZM2G115209 or GRMZM2G410175 or GRMZM2G115209 or GRMZM2G341934 or GRMZM2G115209 or GRMZM2G150134 or GRMZM2G115209 or GRMZM2G439422 or GRMZM2G115209 or GRMZM2G047456 or GRMZM2G115209 or GRMZM2G116823 or GRMZM2G115209 or GRMZM2G033985 or GRMZM2G115209 or GRMZM2G176085 or GRMZM2G115209 or GRMZM2G177792 or GRMZM2G115209 or GRMZM2G313184 or GRMZM2G115209 or AC197758.3_FG004 or GRMZM2G115209 or AC211164.5_FG004 or GRMZM2G115209 or GRMZM2G085198 or GRMZM2G115209 or GRMZM2G130904 or GRMZM2G115209 or GRMZM2G160327 or GRMZM2G115209 or GRMZM2G448051 or GRMZM2G115209 or GRMZM2G104109 or GRMZM2G115209 or GRMZM2G088212 or AC205413.4_FG001 or AC230013.2_FG002 or AC205413.4_FG001 or GRMZM2G023840 or AC205413.4_FG001 or GRMZM2G116846 or AC205413.4_FG001 or GRMZM2G061230 or AC205413.4_FG001 or GRMZM2G103169 or AC205413.4_FG001 or GRMZM2G410175 or AC205413.4_FG001 or GRMZM2G341934 or AC205413.4_FG001 or GRMZM2G150134 or AC205413.4_FG001 or GRMZM2G439422 or AC205413.4_FG001 or GRMZM2G047456 or AC205413.4_FG001 or GRMZM2G116823 or AC205413.4_FG001 or GRMZM2G033985 or AC205413.4_FG001 or GRMZM2G176085 or AC205413.4_FG001 or GRMZM2G177792 or AC205413.4_FG001 or GRMZM2G313184 or AC205413.4_FG001 or AC197758.3_FG004 or AC205413.4_FG001 or AC211164.5_FG004 or AC205413.4_FG001 or GRMZM2G085198 or AC205413.4_FG001 or GRMZM2G130904 or AC205413.4_FG001 or GRMZM2G160327 or AC205413.4_FG001 or GRMZM2G448051 or AC205413.4_FG001 or GRMZM2G104109 or AC205413.4_FG001 or GRMZM2G088212 or AC230013.2_FG002 or GRMZM2G023840 or AC230013.2_FG002 or GRMZM2G116846 or AC230013.2_FG002 or GRMZM2G061230 or AC230013.2_FG002 or GRMZM2G103169 or AC230013.2_FG002 or GRMZM2G410175 or AC230013.2_FG002 or GRMZM2G341934 or AC230013.2_FG002 or GRMZM2G150134 or AC230013.2_FG002 or GRMZM2G439422 or AC230013.2_FG002 or GRMZM2G047456 or AC230013.2_FG002 or GRMZM2G116823 or AC230013.2_FG002 or GRMZM2G033985 or AC230013.2_FG002 or GRMZM2G176085 or AC230013.2_FG002 or GRMZM2G177792 or AC230013.2_FG002 or GRMZM2G313184 or AC230013.2_FG002 or AC197758.3_FG004 or AC230013.2_FG002 or AC211164.5_FG004 or AC230013.2_FG002 or GRMZM2G085198 or AC230013.2_FG002 or GRMZM2G130904 or AC230013.2_FG002 or GRMZM2G160327 or AC230013.2_FG002 or GRMZM2G448051 or AC230013.2_FG002 or GRMZM2G104109 or AC230013.2_FG002 or GRMZM2G088212 or GRMZM2G023840 or GRMZM2G116846 or GRMZM2G023840 or GRMZM2G061230 or GRMZM2G023840 or GRMZM2G103169 or GRMZM2G023840 or GRMZM2G410175 or GRMZM2G023840 or GRMZM2G341934 or GRMZM2G023840 or GRMZM2G150134 or GRMZM2G023840 or GRMZM2G439422 or GRMZM2G023840 or GRMZM2G047456 or GRMZM2G023840 or GRMZM2G116823 or GRMZM2G023840 or GRMZM2G033985 or GRMZM2G023840 or GRMZM2G176085 or GRMZM2G023840 or GRMZM2G177792 or GRMZM2G023840 or GRMZM2G313184 or GRMZM2G023840 or AC197758.3_FG004 or GRMZM2G023840 or AC211164.5_FG004 or GRMZM2G023840 or GRMZM2G085198 or GRMZM2G023840 or GRMZM2G130904 or GRMZM2G023840 or GRMZM2G160327 or GRMZM2G023840 or GRMZM2G448051 or GRMZM2G023840 or GRMZM2G104109 or GRMZM2G023840 or GRMZM2G088212 or GRMZM2G116846 or GRMZM2G061230 or GRMZM2G116846 or GRMZM2G103169 or GRMZM2G116846 or GRMZM2G410175 or GRMZM2G116846 or GRMZM2G341934 or GRMZM2G116846 or GRMZM2G150134 or GRMZM2G116846 or GRMZM2G439422 or GRMZM2G116846 or GRMZM2G047456 or GRMZM2G116846 or GRMZM2G116823 or GRMZM2G116846 or GRMZM2G033985 or GRMZM2G116846 or GRMZM2G176085 or GRMZM2G116846 or GRMZM2G177792 or GRMZM2G116846 or GRMZM2G313184 or GRMZM2G116846 or AC197758.3_FG004 or GRMZM2G116846 or AC211164.5_FG004 or GRMZM2G116846 or GRMZM2G085198 or GRMZM2G116846 or GRMZM2G130904 or GRMZM2G116846 or GRMZM2G160327 or GRMZM2G116846 or GRMZM2G448051 or GRMZM2G116846 or GRMZM2G104109 or GRMZM2G116846 or GRMZM2G088212 or GRMZM2G061230 or GRMZM2G103169 or GRMZM2G061230 or GRMZM2G410175 or GRMZM2G061230 or GRMZM2G341934 or GRMZM2G061230 or GRMZM2G150134 or GRMZM2G061230 or GRMZM2G439422 or GRMZM2G061230 or GRMZM2G047456 or GRMZM2G061230 or GRMZM2G116823 or GRMZM2G061230 or GRMZM2G033985 or GRMZM2G061230 or GRMZM2G176085 or GRMZM2G061230 or GRMZM2G177792 or GRMZM2G061230 or GRMZM2G313184 or GRMZM2G061230 or AC197758.3_FG004 or GRMZM2G061230 or AC211164.5_FG004 or GRMZM2G061230 or GRMZM2G085198 or GRMZM2G061230 or GRMZM2G130904 or GRMZM2G061230 or GRMZM2G160327 or GRMZM2G061230 or GRMZM2G448051 or GRMZM2G061230 or GRMZM2G104109 or GRMZM2G061230 or GRMZM2G088212 or GRMZM2G103169 or GRMZM2G410175 or GRMZM2G103169 or GRMZM2G341934 or GRMZM2G103169 or GRMZM2G150134 or GRMZM2G103169 or GRMZM2G439422 or GRMZM2G103169 or GRMZM2G047456 or GRMZM2G103169 or GRMZM2G116823 or GRMZM2G103169 or GRMZM2G033985 or GRMZM2G103169 or GRMZM2G176085 or GRMZM2G103169 or GRMZM2G177792 or GRMZM2G103169 or GRMZM2G313184 or GRMZM2G103169 or AC197758.3_FG004 or GRMZM2G103169 or AC211164.5_FG004 or GRMZM2G103169 or GRMZM2G085198 or GRMZM2G103169 or GRMZM2G130904 or GRMZM2G103169 or GRMZM2G160327 or GRMZM2G103169 or GRMZM2G448051 or GRMZM2G103169 or GRMZM2G104109 or GRMZM2G103169 or GRMZM2G088212 or GRMZM2G410175 or GRMZM2G341934 or GRMZM2G410175 or GRMZM2G150134 or GRMZM2G410175 or GRMZM2G439422 or GRMZM2G410175 or GRMZM2G047456 or GRMZM2G410175 or GRMZM2G116823 or GRMZM2G410175 or GRMZM2G033985 or GRMZM2G410175 or GRMZM2G176085 or GRMZM2G410175 or GRMZM2G177792 or GRMZM2G410175 or GRMZM2G313184 or GRMZM2G410175 or AC197758.3_FG004 or GRMZM2G410175 or AC211164.5_FG004 or GRMZM2G410175 or GRMZM2G085198 or GRMZM2G410175 or GRMZM2G130904 or GRMZM2G410175 or GRMZM2G160327 or GRMZM2G410175 or GRMZM2G448051 or GRMZM2G410175 or GRMZM2G104109 or GRMZM2G410175 or GRMZM2G088212 or GRMZM2G341934 or GRMZM2G150134 or GRMZM2G341934 or GRMZM2G439422 or GRMZM2G341934 or GRMZM2G047456 or GRMZM2G341934 or GRMZM2G116823 or GRMZM2G341934 or GRMZM2G033985 or GRMZM2G341934 or GRMZM2G176085 or GRMZM2G341934 or GRMZM2G177792 or GRMZM2G341934 or GRMZM2G313184 or GRMZM2G341934 or AC197758.3_FG004 or GRMZM2G341934 or AC211164.5_FG004 or GRMZM2G341934 or GRMZM2G085198 or GRMZM2G341934 or GRMZM2G130904 or GRMZM2G341934 or GRMZM2G160327 or GRMZM2G341934 or GRMZM2G448051 or GRMZM2G341934 or GRMZM2G104109 or GRMZM2G341934 or GRMZM2G088212 or GRMZM2G150134 or GRMZM2G439422 or GRMZM2G150134 or GRMZM2G047456 or GRMZM2G150134 or GRMZM2G116823 or GRMZM2G150134 or GRMZM2G033985 or GRMZM2G150134 or GRMZM2G176085 or GRMZM2G150134 or GRMZM2G177792 or GRMZM2G150134 or GRMZM2G313184 or GRMZM2G150134 or AC197758.3_FG004 or GRMZM2G150134 or AC211164.5_FG004 or GRMZM2G150134 or GRMZM2G085198 or GRMZM2G150134 or GRMZM2G130904 or GRMZM2G150134 or GRMZM2G160327 or GRMZM2G150134 or GRMZM2G448051 or GRMZM2G150134 or GRMZM2G104109 or GRMZM2G150134 or GRMZM2G088212 or GRMZM2G439422 or GRMZM2G047456 or GRMZM2G439422 or GRMZM2G116823 or GRMZM2G439422 or GRMZM2G033985 or GRMZM2G439422 or GRMZM2G176085 or GRMZM2G439422 or GRMZM2G177792 or GRMZM2G439422 or GRMZM2G313184 or GRMZM2G439422 or AC197758.3_FG004 or GRMZM2G439422 or AC211164.5_FG004 or GRMZM2G439422 or GRMZM2G085198 or GRMZM2G439422 or GRMZM2G130904 or GRMZM2G439422 or GRMZM2G160327 or GRMZM2G439422 or GRMZM2G448051 or GRMZM2G439422 or GRMZM2G104109 or GRMZM2G439422 or GRMZM2G088212 or GRMZM2G047456 or GRMZM2G116823 or GRMZM2G047456 or GRMZM2G033985 or GRMZM2G047456 or GRMZM2G176085 or GRMZM2G047456 or GRMZM2G177792 or GRMZM2G047456 or GRMZM2G313184 or GRMZM2G047456 or AC197758.3_FG004 or GRMZM2G047456 or AC211164.5_FG004 or GRMZM2G047456 or GRMZM2G085198 or GRMZM2G047456 or GRMZM2G130904 or GRMZM2G047456 or GRMZM2G160327 or GRMZM2G047456 or GRMZM2G448051 or GRMZM2G047456 or GRMZM2G104109 or GRMZM2G047456 or GRMZM2G088212 or GRMZM2G116823 or GRMZM2G033985 or GRMZM2G116823 or GRMZM2G176085 or GRMZM2G116823 or GRMZM2G177792 or GRMZM2G116823 or GRMZM2G313184 or GRMZM2G116823 or AC197758.3_FG004 or GRMZM2G116823 or AC211164.5_FG004 or GRMZM2G116823 or GRMZM2G085198 or GRMZM2G116823 or GRMZM2G130904 or GRMZM2G116823 or GRMZM2G160327 or GRMZM2G116823 or GRMZM2G448051 or GRMZM2G116823 or GRMZM2G104109 or GRMZM2G116823 or GRMZM2G088212 or GRMZM2G033985 or GRMZM2G176085 or GRMZM2G033985 or GRMZM2G177792 or GRMZM2G033985 or GRMZM2G313184 or GRMZM2G033985 or AC197758.3_FG004 or GRMZM2G033985 or AC211164.5_FG004 or GRMZM2G033985 or GRMZM2G085198 or GRMZM2G033985 or GRMZM2G130904 or GRMZM2G033985 or GRMZM2G160327 or GRMZM2G033985 or GRMZM2G448051 or GRMZM2G033985 or GRMZM2G104109 or GRMZM2G033985 or GRMZM2G088212 or GRMZM2G176085 or GRMZM2G177792 or GRMZM2G176085 or GRMZM2G313184 or GRMZM2G176085 or AC197758.3_FG004 or GRMZM2G176085 or AC211164.5_FG004 or GRMZM2G176085 or GRMZM2G085198 or GRMZM2G176085 or GRMZM2G130904 or GRMZM2G176085 or GRMZM2G160327 or GRMZM2G176085 or GRMZM2G448051 or GRMZM2G176085 or GRMZM2G104109 or GRMZM2G176085 or GRMZM2G088212 or GRMZM2G177792 or GRMZM2G313184 or GRMZM2G177792 or AC197758.3_FG004 or GRMZM2G177792 or AC211164.5_FG004 or GRMZM2G177792 or GRMZM2G085198 or GRMZM2G177792 or GRMZM2G130904 or GRMZM2G177792 or GRMZM2G160327 or GRMZM2G177792 or GRMZM2G448051 or GRMZM2G177792 or GRMZM2G104109 or GRMZM2G177792 or GRMZM2G088212 or GRMZM2G313184 or AC197758.3_FG004 or GRMZM2G313184 or AC211164.5_FG004 or GRMZM2G313184 or GRMZM2G085198 or GRMZM2G313184 or GRMZM2G130904 or GRMZM2G313184 or GRMZM2G160327 or GRMZM2G313184 or GRMZM2G448051 or GRMZM2G313184 or GRMZM2G104109 or GRMZM2G313184 or GRMZM2G088212 or AC197758.3_FG004 or AC211164.5_FG004 or AC197758.3_FG004 or GRMZM2G085198 or AC197758.3_FG004 or GRMZM2G130904 or AC197758.3_FG004 or GRMZM2G160327 or AC197758.3_FG004 or GRMZM2G448051 or AC197758.3_FG004 or GRMZM2G104109 or AC197758.3_FG004 or GRMZM2G088212 or AC211164.5_FG004 or GRMZM2G085198 or AC211164.5_FG004 or GRMZM2G130904 or AC211164.5_FG004 or GRMZM2G160327 or AC211164.5_FG004 or GRMZM2G448051 or AC211164.5_FG004 or GRMZM2G104109 or AC211164.5_FG004 or GRMZM2G088212 or GRMZM2G085198 or GRMZM2G130904 or GRMZM2G085198 or GRMZM2G160327 or GRMZM2G085198 or GRMZM2G448051 or GRMZM2G085198 or GRMZM2G104109 or GRMZM2G085198 or GRMZM2G088212 or GRMZM2G130904 or GRMZM2G160327 or GRMZM2G130904 or GRMZM2G448051 or GRMZM2G130904 or GRMZM2G104109 or GRMZM2G130904 or GRMZM2G088212 or GRMZM2G160327 or GRMZM2G448051 or GRMZM2G160327 or GRMZM2G104109 or GRMZM2G160327 or GRMZM2G088212 or GRMZM2G448051 or GRMZM2G104109 or GRMZM2G448051 or GRMZM2G088212 or GRMZM2G104109 or GRMZM2G088212

87. rxn04438
   Feruloyl-CoA => 5-Hydroxy-Feruloyl-CoA  (cytosol)

88. S-adenosyl-L-methionine caffeoyl-CoA 3-O-methyltransferase
   5-Hydroxy-Feruloyl-CoA + S-Adenosyl-L-Methionine => Adenosyl-Homo-Cys + Sinapoyl-CoA  (cytosol)
   Genes: NP_001131288

89. sinapoyl aldehyde NADP+ oxidoreductase (CoA-sinapoylating)
   Sinapoyl-CoA + H+ + NADPH => Sinapaldehyde + CoA + NADP  (cytosol)
   Genes: GRMZM2G131205

90. rxn04438
   Feruloyl-CoA => 5-Hydroxy-Feruloyl-CoA  (mitochondrion)

91. S-adenosyl-L-methionine caffeoyl-CoA 3-O-methyltransferase
   5-Hydroxy-Feruloyl-CoA + S-Adenosyl-L-Methionine => Adenosyl-Homo-Cys + Sinapoyl-CoA  (mitochondrion)
   Genes: NP_001131288

92. sinapoyl aldehyde NADP+ oxidoreductase (CoA-sinapoylating)
   Sinapoyl-CoA + H+ + NADPH => Sinapaldehyde + CoA + NADP  (mitochondrion)
   Genes: GRMZM2G131205

93. rxn04438
   Feruloyl-CoA => 5-Hydroxy-Feruloyl-CoA  (compartment p)

94. S-adenosyl-L-methionine caffeoyl-CoA 3-O-methyltransferase
   5-Hydroxy-Feruloyl-CoA + S-Adenosyl-L-Methionine => Adenosyl-Homo-Cys + Sinapoyl-CoA  (compartment p)
   Genes: NP_001131288

95. sinapoyl aldehyde NADP+ oxidoreductase (CoA-sinapoylating)
   Sinapoyl-CoA + H+ + NADPH => Sinapaldehyde + NADP + CoA  (compartment p)
   Genes: GRMZM2G131205

96. sinapoyl aldehyde NAD oxidoreductase
   H2O + NAD + Sinapaldehyde => H+ + NADH + Sinapate  (compartment p)
   Genes: GRMZM2G071021

97. rxn04438
   Feruloyl-CoA => 5-Hydroxy-Feruloyl-CoA  (nucleus)

98. S-adenosyl-L-methionine caffeoyl-CoA 3-O-methyltransferase
   5-Hydroxy-Feruloyl-CoA + S-Adenosyl-L-Methionine => Adenosyl-Homo-Cys + Sinapoyl-CoA  (nucleus)
   Genes: NP_001131288

99. sinapoyl aldehyde NADP+ oxidoreductase (CoA-sinapoylating)
   Sinapoyl-CoA + H+ + NADPH => Sinapaldehyde + CoA + NADP  (nucleus)
   Genes: GRMZM2G131205

100. rxn04438
   Feruloyl-CoA => 5-Hydroxy-Feruloyl-CoA  (q)

101. S-adenosyl-L-methionine caffeoyl-CoA 3-O-methyltransferase
   5-Hydroxy-Feruloyl-CoA + S-Adenosyl-L-Methionine => Adenosyl-Homo-Cys + Sinapoyl-CoA  (q)
   Genes: NP_001131288

102. sinapoyl aldehyde NADP+ oxidoreductase (CoA-sinapoylating)
   Sinapoyl-CoA + H+ + NADPH => Sinapaldehyde + CoA + NADP  (q)
   Genes: GRMZM2G131205

103. p-coumarate 3-hydroxylase
   4-Coumarate => Caffeate  (cytosol)
   Genes: GRMZM2G140817

104. Caffeate CoA ligase (AMP-forming)|3,4-Dihydroxy-trans-cinnamate CoA ligase (AMP-forming)
   ATP + CoA + Caffeate => Diphosphate + AMP + Caffeoyl-CoA  (cytosol)
   Genes: GRMZM2G096020 or GRMZM2G055320 or GRMZM2G145179 or GRMZM2G054013 or GRMZM2G122787 or GRMZM5G805585 or GRMZM2G091643 or GRMZM2G075333 or GRMZM2G174732 or GRMZM2G014651 or GRMZM2G433624 or GRMZM2G048522

105. S-Adenosyl-L-methionine 3,4-dihydroxy-trans-cinnamate 3-O-methyltransferase
   S-Adenosyl-L-Methionine + Caffeate => Ferulate + Adenosyl-Homo-Cys  (cytosol)
   Genes: AC196475.3_FG or GRMZM2G423331 or bm3

106. rxn02415
   Caffeate => 3,4-Dihydroxystyrene + CO2  (cytosol)
   Genes: GRMZM2G042269

107. p-coumarate 3-hydroxylase
   4-Coumarate => Caffeate  (compartment p)
   Genes: GRMZM2G140817

108. rxn02415
   Caffeate => 3,4-Dihydroxystyrene + CO2  (compartment p)
   Genes: GRMZM2G042269

109. Caffeoyl-CoA quinate O-(3,4-dihydroxycinnamoyl)transferase
   Caffeoylquinate + CoA => Caffeoyl-CoA + Quinate  (cytosol)

110. p-coumaroyl-CoA quinate hydroxycinnamoyltransferase
   P-Coumaroyl-CoA + Quinate => CoA + 4-Coumaroylquinate  (cytosol)
   Genes: GRMZM2G168499 or GRMZM2G034360 or GRMZM2G168499 or gpm105 or GRMZM2G168499 or AC155610.2_FGP007 or GRMZM2G168499 or GRMZM2G158083 or GRMZM2G034360 or gpm105 or GRMZM2G034360 or AC155610.2_FGP007 or GRMZM2G034360 or GRMZM2G158083 or gpm105 or AC155610.2_FGP007 or gpm105 or GRMZM2G158083 or AC155610.2_FGP007 or GRMZM2G158083

111. trans-5-O-(4-coumaroyl)-D-quinate,NADPH oxygen oxidoreductase (3'-hydorxylating)
   4-Coumaroylquinate + Oxygen + H+ + NADPH => H2O + NADP + Caffeoylquinate  (cytosol)
   Genes: GRMZM2G140817 or GRMZM2G138074 or GRMZM2G140817 or GRMZM2G510303 or GRMZM2G138074 or GRMZM2G510303

112. Caffeoyl-CoA quinate O-(3,4-dihydroxycinnamoyl)transferase
   Caffeoylquinate + CoA => Caffeoyl-CoA + Quinate  (d)

113. p-coumaroyl-CoA quinate hydroxycinnamoyltransferase
   P-Coumaroyl-CoA + Quinate => CoA + 4-Coumaroylquinate  (d)
   Genes: GRMZM2G168499 or GRMZM2G034360 or GRMZM2G168499 or gpm105 or GRMZM2G168499 or AC155610.2_FGP007 or GRMZM2G168499 or GRMZM2G158083 or GRMZM2G034360 or gpm105 or GRMZM2G034360 or AC155610.2_FGP007 or GRMZM2G034360 or GRMZM2G158083 or gpm105 or AC155610.2_FGP007 or gpm105 or GRMZM2G158083 or AC155610.2_FGP007 or GRMZM2G158083

114. trans-5-O-(4-coumaroyl)-D-quinate,NADPH oxygen oxidoreductase (3'-hydorxylating)
   4-Coumaroylquinate + Oxygen + H+ + NADPH => H2O + NADP + Caffeoylquinate  (d)
   Genes: GRMZM2G140817 or GRMZM2G138074 or GRMZM2G140817 or GRMZM2G510303 or GRMZM2G138074 or GRMZM2G510303

115. 4-Coumaroyl-CoA shikimate O-(hydroxycinnamoyl)transferase
   Shikimate + P-Coumaroyl-CoA => 4-Coumaroylshikimate + CoA  (cytosol)
   Genes: GRMZM2G168499 or GRMZM2G034360 or GRMZM2G168499 or gpm105 or GRMZM2G168499 or AC155610.2_FGP007 or GRMZM2G168499 or GRMZM2G158083 or GRMZM2G034360 or gpm105 or GRMZM2G034360 or AC155610.2_FGP007 or GRMZM2G034360 or GRMZM2G158083 or gpm105 or AC155610.2_FGP007 or gpm105 or GRMZM2G158083 or AC155610.2_FGP007 or GRMZM2G158083

116. trans-5-O-(4-coumaroyl)-D-shikimate,NADPH oxygen oxidoreductase (3'-hydorxylating)
   Oxygen + H+ + NADPH + 4-Coumaroylshikimate => H2O + NADP + 5-O-Caffeoylshikimic Acid  (cytosol)
   Genes: GRMZM2G140817 or GRMZM2G138074 or GRMZM2G140817 or GRMZM2G510303 or GRMZM2G138074 or GRMZM2G510303

117. 5-O-caffeoylshikimic acid shikimate hydroxycinnamoyltransferase
   CoA + 5-O-Caffeoylshikimic Acid => Shikimate + Caffeoyl-CoA  (cytosol)

118. 4-Coumaroyl-CoA shikimate O-(hydroxycinnamoyl)transferase
   Shikimate + P-Coumaroyl-CoA => 4-Coumaroylshikimate + CoA  (d)
   Genes: GRMZM2G168499 or GRMZM2G034360 or GRMZM2G168499 or gpm105 or GRMZM2G168499 or AC155610.2_FGP007 or GRMZM2G168499 or GRMZM2G158083 or GRMZM2G034360 or gpm105 or GRMZM2G034360 or AC155610.2_FGP007 or GRMZM2G034360 or GRMZM2G158083 or gpm105 or AC155610.2_FGP007 or gpm105 or GRMZM2G158083 or AC155610.2_FGP007 or GRMZM2G158083

119. trans-5-O-(4-coumaroyl)-D-shikimate,NADPH oxygen oxidoreductase (3'-hydorxylating)
   Oxygen + H+ + NADPH + 4-Coumaroylshikimate => H2O + NADP + 5-O-Caffeoylshikimic Acid  (d)
   Genes: GRMZM2G140817 or GRMZM2G138074 or GRMZM2G140817 or GRMZM2G510303 or GRMZM2G138074 or GRMZM2G510303

120. 5-O-caffeoylshikimic acid shikimate hydroxycinnamoyltransferase
   CoA + 5-O-Caffeoylshikimic Acid => Shikimate + Caffeoyl-CoA  (d)

121. UDPglucose trans-2-hydroxycinnamate O-beta-D-glucosyltransferase
   UDP-Glucose + 2-Coumarate => Trans-Beta-D-Glucosyl-2-Hydroxycinnamate + UDP  (compartment p)

122. beta-D-Glucosyl-2-coumarinate glucohydrolase
   H2O + Trans-Beta-D-Glucosyl-2-Hydroxycinnamate => Alpha-Glucose + 2-Coumarate  (compartment p)
   Genes: GRMZM2G146192 or GRMZM2G015804 or GRMZM2G426467 or AC234160.1_FG003 or GRMZM2G115065 or glu1 or GRMZM2G031628 or GRMZM2G031660 or GRMZM2G112704 or GRMZM2G069024 or GRMZM2G118003 or AC217401.3_FGP002

123. rxn03403
   2-Coumarate => Coumarin + H2O  (compartment p)

124. UDPglucose trans-2-hydroxycinnamate O-beta-D-glucosyltransferase
   UDP-Glucose + 2-Coumarate => Trans-Beta-D-Glucosyl-2-Hydroxycinnamate + UDP  (q)

125. beta-D-Glucosyl-2-coumarinate glucohydrolase
   H2O + Trans-Beta-D-Glucosyl-2-Hydroxycinnamate => Alpha-Glucose + 2-Coumarate  (q)
   Genes: GRMZM2G146192 or GRMZM2G015804 or GRMZM2G426467 or AC234160.1_FG003 or GRMZM2G115065 or glu1 or GRMZM2G031628 or GRMZM2G031660 or GRMZM2G112704 or GRMZM2G069024 or GRMZM2G118003 or AC217401.3_FGP002

126. rxn03403
   2-Coumarate => Coumarin + H2O  (q)